4-aminophenol degradation in Phenylobacterium zucineum
Subsystem of Phenylobacterium-zucineum (paromita98/RECONSTRUCTION-OF-GENOME-SCALE-METABOLIC-MODEL), a genome-scale metabolic model of Phenylobacterium zucineum. It holds 3 reactions and 6 genes.

1. 3-oxoadipate:NAD+ oxidoreductase, EC 1.3.1.32
   H+ + NADH + Maleylacetate → NAD + 3-Oxoadipate  (cytosol)
   Genes: NC_011144_1_1842052_1843425 or NC_011144_1_202671_204122 or NC_011144_1_2230139_2228661 or NC_011144_1_2233735_2232314 or NC_011144_1_2827533_2826115 or NC_011144_1_3263137_3261725
   KEGG R02988; MetaNetX MNXR107871

2. 3-oxoadipate:NADP+ oxidoreductase, EC 1.3.1.32
   H+ + NADPH + Maleylacetate → NADP + 3-Oxoadipate  (cytosol)
   Genes: NC_011144_1_1842052_1843425 or NC_011144_1_202671_204122 or NC_011144_1_2230139_2228661 or NC_011144_1_2233735_2232314 or NC_011144_1_2827533_2826115 or NC_011144_1_3263137_3261725
   KEGG R02989; MetaNetX MNXR107872

3. maleylacetate reductase, EC 1.3.1.32
   H+ + NADH + 5-Methylmaleylacetate → NAD + 2-Methyl-3-oxoadipate  (cytosol)
   Genes: NC_011144_1_1842052_1843425 or NC_011144_1_202671_204122 or NC_011144_1_2230139_2228661 or NC_011144_1_2233735_2232314 or NC_011144_1_2827533_2826115 or NC_011144_1_3263137_3261725